GCF_022845735.1 (pascalaldo/bigg_models_data): Glycine and Serine Metabolism
Organism: an organism or community that the file does not name
10 reactions and 16 genes.
The model file names no subsystems; reactions are grouped by the subsystem or pathway that their identifiers have in BiGG, VMH, KEGG or MetaCyc, so a group may be only a fragment of its pathway.

1. Alanine glyoxylate aminotransferase  irreversible, EC 2.6.1.44
   L-Alanine + Glyoxylate <-> Glycine + Pyruvate  (cytosol)
   Genes: CLOINNGCF_022845735_09050
   Rhea 24248, 24249; KEGG R00369; MetaNetX MNXR95618

2. Glycine hydroxymethyltransferase, reversible, EC 2.1.2.1
   L-Serine + 5,6,7,8-Tetrahydrofolate <-> Glycine + H2O + 5,10-Methylenetetrahydrofolate  (cytosol)
   Genes: CLOINNGCF_022845735_01465
   Rhea 15481, 15482; KEGG R00945; MetaNetX MNXR100142

3. D-serine dehydrogenase
   NADP+ + D-Serine <-> 2-Aminomalonate semialdehyde + H+ + NADPH  (cytosol)
   Genes: CLOINNGCF_022845735_02840
   Rhea 30107, 30108; MetaNetX MNXR97797

4. L-serine dehydrogenase, EC 1.1.1.276
   NADP+ + L-Serine <-> 2-Aminomalonate semialdehyde + H+ + NADPH  (cytosol)
   Genes: CLOINNGCF_022845735_02840
   Rhea 21596, 21597; KEGG R06126; MetaNetX MNXR101242

5. Glycerate kinase, EC 2.7.1.165, 2.7.1.31
   ATP + (R)-Glycerate -> D-Glycerate 2-phosphate + ADP + H+  (cytosol)
   Genes: CLOINNGCF_022845735_06975
   Rhea 27377, 27378; KEGG R08572; MetaNetX MNXR100329

6. Homoserine dehydrogenase  NADH   irreversible, EC 1.1.1.3
   L-Aspartate 4-semialdehyde + H+ + NADH -> L-Homoserine + NAD+  (cytosol)
   Genes: CLOINNGCF_022845735_19770
   Rhea 15757, 15758; KEGG R01773; MetaNetX MNXR100735

7. Phosphoglycerate dehydrogenase, EC 1.1.1.95
   3-Phospho-D-glycerate + NAD+ -> 3-Phosphohydroxypyruvate + H+ + NADH  (cytosol)
   Genes: CLOINNGCF_022845735_01250 or CLOINNGCF_022845735_03385 or CLOINNGCF_022845735_05680 or CLOINNGCF_022845735_18790 or CLOINNGCF_022845735_22775 or (CLOINNGCF_022845735_03385 and CLOINNGCF_022845735_22045)
   Rhea 12641, 12642; KEGG R01513; MetaNetX MNXR102527

8. Phosphoserine transaminase, EC 2.6.1.52
   3-Phosphohydroxypyruvate + L-Glutamate -> 2-Oxoglutarate + O-Phospho-L-serine  (cytosol)
   Genes: CLOINNGCF_022845735_18795
   Rhea 14329, 14330; KEGG R04173; MetaNetX MNXR103225

9. Phosphoserine phosphatase (L-serine), EC 3.1.3.3
   H2O + O-Phospho-L-serine -> Phosphate + L-Serine  (cytosol)
   Genes: CLOINNGCF_022845735_07610
   Rhea 21208, 21209; KEGG R00582; MetaNetX MNXR103260

10. L-serine deaminase, EC 4.3.1.15, 4.3.1.17, 4.3.1.19
   L-Serine -> Ammonium + Pyruvate  (cytosol)
   Genes: CLOINNGCF_022845735_08890 or CLOINNGCF_022845735_10910 or CLOINNGCF_022845735_13545
   Rhea 19169, 19170; KEGG R00220, R00223; MetaNetX MNXR104339